One subsystem of 66370.0 (lanl/friendlyNets), a genome-scale metabolic model of Streptomyces flaveus: 9 reactions and 14 genes.
The model file names no subsystems; reactions are grouped by the subsystem or pathway that their identifiers have in BiGG, VMH, KEGG or MetaCyc, so a group may be only a fragment of its pathway.

reaction | equation | compartment | EC | gene rule | PMID
ATP:D-fructose-1-phosphate 6-phosphotransferase | ATP + D-fructose-1-phosphate -> ADP + H+ + D-fructose-1,6-bisphosphate | cytosol | 2.7.1.56 | GGK73728.1 and GGL13947.1 | -
ATP:L-rhamnulose 1-phosphotransferase | L-Rhamnulose + ATP -> L-Rhamnulose 1-phosphate + ADP + H+ | cytosol | 2.7.1.5 | GGL02044.1 | -
L-Rhamnulose-1-phosphate lactaldehyde-lyase | L-Rhamnulose 1-phosphate <-> Glycerone-phosphate + L-Lactaldehyde | cytosol | 4.1.2.19 | GGL02041.1 and GGL02041.1 | -
D-Fructose 1-phosphate D-glyceraldehyde-3-phosphate-lyase | D-fructose-1-phosphate <-> D-Glyceraldehyde + Glycerone-phosphate | cytosol | 4.1.2.13 | GGK97650.1 | -
D-Glucitol:NAD+ 2-oxidoreductase | Sorbitol + NAD <-> NADH + H+ + D-Fructose | cytosol | 1.1.1.124, 1.1.1.138, 1.1.1.14 | GGK86030.1 or GGL01176.1 or GGK62782.1 | -
D-Mannose 6-phosphate 1,6-phosphomutase | D-mannose-6-phosphate <-> D-Mannose1-phosphate | cytosol | 5.4.2.8 | GGK95417.1 or GGK66635.1 or GGL11794.1 | -
GDP-mannose mannophosphohydrolase | H2O + GDP-mannose <-> D-Mannose1-phosphate + 2 H+ + GMP | cytosol | 3.6.1.-, 3.6.1.21 | GGK84757.1 | -
GDP:D-mannose-1-phosphate guanylyltransferase | GDP + D-Mannose1-phosphate -> Phosphate + GDP-mannose | cytosol | 2.7.7.22 | GGL03733.1 | -
GDP-D-mannose:NAD+ 6-oxidoreductase | GDP-mannose + H2O + 2 NAD <-> GDP-D-mannuronate + 2 NADH + 3 H+ | cytosol | 1.1.1.132 | GGL05050.1 | -

Genes: GGK73728.1, GGL13947.1, GGL05050.1, GGL02044.1, GGK84757.1, GGK97650.1, GGL03733.1, GGK86030.1, GGL01176.1, GGK62782.1, GGL02041.1, GGK95417.1, GGK66635.1, GGL11794.1

Subsystem: Fructose and mannose metabolism